One subsystem of Generated from BioCyc Pathway/Genome Database (SystemsBioinformatics/pub-data), a genome-scale metabolic model of Pseudomonas putida KT2440: 4 reactions and 1 gene.

- L-proline betaine <-> D-proline betaine in the CCO-CYTOSOL. RXN-15941 (EC 5.1.1.22), no gene assigned. BIOCYC: RXN-15941
- L-proline betaine + oxygen + NADPH + H+ -> N-methyl-L-proline + formaldehyde + H2O + NADP+ in the CCO-CYTOSOL. R501-RXN-CPD-821/NADPH/OXYGEN-MOLECULE/PROTON//CPD-904/FORMALDEHYDE/NADP/WATER.70. (EC 1.14.13.-), no gene assigned. BIOCYC: R501-RXN
- N-methyl-L-proline + oxygen + H2O -> L-proline + formaldehyde + hydrogen peroxide in the CCO-CYTOSOL. N-methylproline demethylase (EC 1.5.3.-), encoded by PP_4753. BIOCYC: R502-RXN
- L-proline betaine + oxygen + NADH + H+ -> N-methyl-L-proline + formaldehyde + H2O + NAD+ in the CCO-CYTOSOL. R501-RXN-CPD-821/NADH/OXYGEN-MOLECULE/PROTON//CPD-904/FORMALDEHYDE/NAD/WATER.68. (EC 1.14.13.-), no gene assigned. BIOCYC: R501-RXN

Subsystem: proline betaine degradation